Primary amine metabolism in Salmonella enterica subsp enterica serovar Agona str 08 A 05
Subsystem of AGORA2 Salmonella enterica subsp enterica serovar Agona str 08 A 05, a genome-scale metabolic model of Salmonella enterica subsp enterica serovar Agona str 08 A 05, version 2.01. It holds 3 reactions and 3 genes.

- p-Hydroxyphenylethanolamine <=> (4-hydroxyphenyl)acetaldehyde + Ammonium in the cytosol. Octopamine hydro-lyase (deaminating), encoded by WP_001530644.1 or SA08_RS27985.
- FAD + H2O + trimethylamine => FADH2 + H+ + Trimethylamine N-oxide in the cytosol. NADH:trimethylamine-N-oxide oxidoreductase, irreversible, encoded by SA08_RS25180.
- 2 H+ + NADH + Trimethylamine N-oxide => H2O + NAD+ + trimethylamine in the cytosol. NADH:trimethylamine-N-oxide oxidorductase, irreversible, encoded by SA08_RS25180.